Tetrahydrobiopterin metabolism in Streptococcus pneumoniae GA41277
Subsystem of AGORA2 Streptococcus pneumoniae GA41277, a genome-scale metabolic model of Streptococcus pneumoniae GA41277, version 2.01. It holds 3 reactions and 2 genes.

- 6,7-dihydrobiopterin + H+ + NADH => NAD+ + 5,6,7,8-tetrahydrobiopterin in the cytosol. 6, 7-Dihydropteridine Reductase (EC 1.5.1.34), encoded by SPAR67_RS06655. MetaNetX MNXR97436.
- GTP + H2O => 7,8-dihydroneopterin 3-triphosphate(4-) + Formate + H+ in the cytosol. GTP Cyclohydrolase I (EC 3.5.4.16), encoded by 760808.3.298_1.peg. Rhea 17476; KEGG R00424; MetaNetX MNXR100453.
- 6,7-dihydrobiopterin + H+ + NADPH => NADP+ + 5,6,7,8-tetrahydrobiopterin in the cytosol. NADPH:6, 7-Dihydropteridine Oxidoreductase Ec:1.5.1.34, encoded by SPAR67_RS06655. MetaNetX MNXR105334.